One subsystem of kegg_model (ArnaudBelcour/kegg2bipartitegraph), a genome-scale metabolic model of an organism or community that the file does not name: 7 reactions and 6 genes.

1. prephenate carboxy-lyase (3-[(4R)-4-hydroxycyclohexa-1,5-dien-1-yl]-2-oxopropanoate-forming)
   Prephenate → 3-[(4R)-4-Hydroxycyclohexa-1,5-dien-1-yl]-2-oxopropanoate + CO2  (cytosol)
   Genes: K19546

2. 3-[(4R)-4-hydroxycyclohexa-1,5-dien-1-yl]-2-oxopropanoate isomerase
   3-[(4R)-4-Hydroxycyclohexa-1,5-dien-1-yl]-2-oxopropanoate → 3-[(1E,4R)-4-Hydroxycyclohex-2-en-1-ylidene]-2-oxopropanoate  (cytosol)
   Genes: K19547

3. R11066
   3-[(1E,4R)-4-Hydroxycyclohex-2-en-1-ylidene]-2-oxopropanoate → (3E)-3-[(1R,5R,6S)-5-Hydroxy-7-oxabicyclo[4.1.0]heptan-2-ylidene]-2-oxopropanoate  (cytosol)

4. R11067
   (3E)-3-[(1R,5R,6S)-5-Hydroxy-7-oxabicyclo[4.1.0]heptan-2-ylidene]-2-oxopropanoate + NADH + H+ → 3-[(1R,2S,5R,6S)-5-Hydroxy-7-oxabicyclo[4.1.0]heptan-2-yl]-2-oxopropanoate + NAD+  (cytosol)
   Genes: K19550

5. R11068
   3-[(1R,2S,5R,6S)-5-Hydroxy-7-oxabicyclo[4.1.0]heptan-2-yl]-2-oxopropanoate + L-Phenylalanine → L-Dihydroanticapsin + Phenylpyruvate  (cytosol)
   Genes: K19549

6. L-dihydroanticapsin:NAD+ oxidoreductase
   L-Dihydroanticapsin + NAD+ → L-Anticapsin + NADH + H+  (cytosol)
   Genes: K19548

7. L-alanine:L-anticapsin ligase (ADP-forming)
   L-Anticapsin + L-Alanine + ATP → Bacilysin + Orthophosphate + ADP  (cytosol)
   Genes: K13037

Genes: K19550, K19547, K19546, K19548, K13037, K19549

Subsystem: Bacilysin biosynthesis, prephenate => bacilysin